AGORA 1.03 Veillonella dispar ATCC 17748: Thiamine metabolism
Organism: Veillonella dispar ATCC 17748
7 reactions and 4 genes.

1. 4-amino-2-methyl-5-phosphomethylpyrimidine synthetase
   5-amino-1-(5-phospho-D-ribosyl)imidazole + H2O + NAD+ → 4-Amino-2-methyl-5-phosphomethylpyrimidine + 2 Formate + 3 H+ + NADH  (cytosol)

2. phosphomethylpyrimidine kinase, EC 2.7.4.7
   4-Amino-2-methyl-5-phosphomethylpyrimidine + ATP → 2-Methyl-4-amino-5-hydroxymethylpyrimidine diphosphate + ADP  (cytosol)
   Genes: 546273.3.peg.1732

3. thiamine-phosphate diphosphorylase, EC 2.5.1.3
   2-Methyl-4-amino-5-hydroxymethylpyrimidine diphosphate + 4-Methyl-5-(2-phosphoethyl)-thiazole + H+ → Diphosphate + Thiamin monophosphate  (cytosol)
   Genes: 546273.3.peg.1733

4. thiamine-phosphate kinase, EC 2.7.4.16
   ATP + Thiamin monophosphate → ADP + Thiamine diphosphate  (cytosol)
   Genes: g.2193.peg.1745

5. hydroxyethylthiazole kinase, EC 2.7.1.50
   4-Methyl-5-(2-hydroxyethyl)-thiazole + ATP → 4-Methyl-5-(2-phosphoethyl)-thiazole + ADP + H+  (cytosol)
   Genes: g.2193.peg.95

6. hydroxymethylpyrimidine kinase (ATP), EC 2.7.1.49
   4-Amino-5-hydroxymethyl-2-methylpyrimidine + ATP → 4-Amino-2-methyl-5-phosphomethylpyrimidine + ADP + H+  (cytosol)
   Genes: 546273.3.peg.1732

7. thiamine kinase, EC 2.7.1.89
   ATP + Thiamin → ADP + H+ + Thiamin monophosphate  (cytosol)